One subsystem of KBase model GCF_000317835.1, a genome-scale metabolic model of Deinococcus peraridilitoris DSM 19664: 48 reactions and 54 genes.
The model file names no subsystems; reactions are grouped by the subsystem or pathway that their identifiers have in BiGG, VMH, KEGG or MetaCyc, so a group may be only a fragment of its pathway.

reaction | equation | compartment | EC | gene rule | PMID
Transport of dicarboxylates, extracellular | H+ [extracellular space] + Fumarate [extracellular space] ⇌ H+ [cytosol] + Fumarate [cytosol] | several | 2.A.56.-.- | DEIPE_RS20025 | -
Transport of succinate, extracellular | Succinate [extracellular space] + H+ [extracellular space] ⇌ Succinate [cytosol] + H+ [cytosol] | several | 2.A.56.-.- | DEIPE_RS20025 | -
Lead (Pb+2) ABC transporter | H2O [cytosol] + ATP [cytosol] + Pb [cytosol] → ADP [cytosol] + Phosphate [cytosol] + H+ [cytosol] + Pb [extracellular space] | several | - | DEIPE_RS20980 and DEIPE_RS21315 and DEIPE_RS15990 and DEIPE_RS20160 and DEIPE_RS21505 and DEIPE_RS18875 | -
oligopeptide-transporting ATPase | H2O [cytosol] + ATP [cytosol] + L-alanylglycine [extracellular space] → ADP [cytosol] + Phosphate [cytosol] + H+ [cytosol] + L-alanylglycine [cytosol] | several | 3.6.3.23, 3.A.1.5.- | (DEIPE_RS00445 and DEIPE_RS21125 and DEIPE_RS16590) or (DEIPE_RS08740 and DEIPE_RS04955) or (DEIPE_RS16585 and DEIPE_RS21130) or (DEIPE_RS04965 and DEIPE_RS12455 and DEIPE_RS01515 and DEIPE_RS19320 and DEIPE_RS19975 and DEIPE_RS03305) or (DEIPE_RS19560 and DEIPE_RS08730 and DEIPE_RS13860 and DEIPE_RS19780 and DEIPE_RS05500 and DEIPE_RS19800 and DEIPE_RS00430) | -
Dipeptide transport via ABC system (ala-thr) | H2O [cytosol] + ATP [cytosol] + ala-L-Thr-L [extracellular space] → ADP [cytosol] + Phosphate [cytosol] + H+ [cytosol] + ala-L-Thr-L [cytosol] | several | 3.A.1.5.- | (DEIPE_RS00445 and DEIPE_RS21125 and DEIPE_RS16590) or (DEIPE_RS08740 and DEIPE_RS04955) or (DEIPE_RS16585 and DEIPE_RS21130) or (DEIPE_RS04965 and DEIPE_RS12455 and DEIPE_RS01515 and DEIPE_RS19320 and DEIPE_RS19975 and DEIPE_RS03305) or (DEIPE_RS19560 and DEIPE_RS08730 and DEIPE_RS13860 and DEIPE_RS19780 and DEIPE_RS05500 and DEIPE_RS19800 and DEIPE_RS00430) | -
Dipeptide transport via ABC system (ala-glu) | H2O [cytosol] + ATP [cytosol] + ala-L-glu-L [extracellular space] → ADP [cytosol] + Phosphate [cytosol] + H+ [cytosol] + ala-L-glu-L [cytosol] | several | 3.A.1.5.- | (DEIPE_RS00445 and DEIPE_RS21125 and DEIPE_RS16590) or (DEIPE_RS08740 and DEIPE_RS04955) or (DEIPE_RS16585 and DEIPE_RS21130) or (DEIPE_RS04965 and DEIPE_RS12455 and DEIPE_RS01515 and DEIPE_RS19320 and DEIPE_RS19975 and DEIPE_RS03305) or (DEIPE_RS19560 and DEIPE_RS08730 and DEIPE_RS13860 and DEIPE_RS19780 and DEIPE_RS05500 and DEIPE_RS19800 and DEIPE_RS00430) | -
ATP phosphohydrolase (disaccharide-importing) | H2O [cytosol] + ATP [cytosol] + LACT [extracellular space] → ADP [cytosol] + Phosphate [cytosol] + H+ [cytosol] + LACT [cytosol] | several | 3.6.3.18 | DEIPE_RS00225 | -
oligopeptide-transporting ATPase | H2O [cytosol] + ATP [cytosol] + Cys-Gly [extracellular space] → ADP [cytosol] + Phosphate [cytosol] + H+ [cytosol] + Cys-Gly [cytosol] | several | 3.6.3.23, 3.A.1.5.- | (DEIPE_RS00445 and DEIPE_RS21125 and DEIPE_RS16590) or (DEIPE_RS08740 and DEIPE_RS04955) or (DEIPE_RS16585 and DEIPE_RS21130) or (DEIPE_RS04965 and DEIPE_RS12455 and DEIPE_RS01515 and DEIPE_RS19320 and DEIPE_RS19975 and DEIPE_RS03305) or (DEIPE_RS19560 and DEIPE_RS08730 and DEIPE_RS13860 and DEIPE_RS19780 and DEIPE_RS05500 and DEIPE_RS19800 and DEIPE_RS00430) | -
Ammonia transport via diffusion | NH3 [extracellular space] ⇌ NH3 [cytosol] | several | - | DEIPE_RS11465 | -
oligopeptide-transporting ATPase | H2O [cytosol] + ATP [cytosol] + Gly-Met [extracellular space] → ADP [cytosol] + Phosphate [cytosol] + H+ [cytosol] + Gly-Met [cytosol] | several | 3.6.3.23, 3.A.1.5.- | (DEIPE_RS00445 and DEIPE_RS21125 and DEIPE_RS16590) or (DEIPE_RS08740 and DEIPE_RS04955) or (DEIPE_RS16585 and DEIPE_RS21130) or (DEIPE_RS04965 and DEIPE_RS12455 and DEIPE_RS01515 and DEIPE_RS19320 and DEIPE_RS19975 and DEIPE_RS03305) or (DEIPE_RS19560 and DEIPE_RS08730 and DEIPE_RS13860 and DEIPE_RS19780 and DEIPE_RS05500 and DEIPE_RS19800 and DEIPE_RS00430) | -
cytochrome oxidase bo3 (ubiquinol-8: 2.5 protons) | 0.5 O2 [cytosol] + 2.5 H+ [cytosol] + Ubiquinol-8 [cytosol] → H2O [cytosol] + 2.5 H+ [extracellular space] + Ubiquinone-8 [cytosol] | several | - | DEIPE_RS03680 and DEIPE_RS03685 | -
oligopeptide-transporting ATPase | H2O [cytosol] + ATP [cytosol] + ala-L-asp-L [extracellular space] → ADP [cytosol] + Phosphate [cytosol] + H+ [cytosol] + ala-L-asp-L [cytosol] | several | 3.6.3.23, 3.A.1.5.- | (DEIPE_RS00445 and DEIPE_RS21125 and DEIPE_RS16590) or (DEIPE_RS08740 and DEIPE_RS04955) or (DEIPE_RS16585 and DEIPE_RS21130) or (DEIPE_RS04965 and DEIPE_RS12455 and DEIPE_RS01515 and DEIPE_RS19320 and DEIPE_RS19975 and DEIPE_RS03305) or (DEIPE_RS19560 and DEIPE_RS08730 and DEIPE_RS13860 and DEIPE_RS19780 and DEIPE_RS05500 and DEIPE_RS19800 and DEIPE_RS00430) | -
Gly-Phe ABC transporters | H2O [cytosol] + ATP [cytosol] + Gly-Phe [extracellular space] → ADP [cytosol] + Phosphate [cytosol] + H+ [cytosol] + Gly-Phe [cytosol] | several | 3.A.1.5.- | (DEIPE_RS00445 and DEIPE_RS21125 and DEIPE_RS16590) or (DEIPE_RS08740 and DEIPE_RS04955) or (DEIPE_RS16585 and DEIPE_RS21130) or (DEIPE_RS04965 and DEIPE_RS12455 and DEIPE_RS01515 and DEIPE_RS19320 and DEIPE_RS19975 and DEIPE_RS03305) or (DEIPE_RS19560 and DEIPE_RS08730 and DEIPE_RS13860 and DEIPE_RS19780 and DEIPE_RS05500 and DEIPE_RS19800 and DEIPE_RS00430) | -
ferrichrome transport via ABC system | H2O [cytosol] + ATP [cytosol] + Ferrichrome [extracellular space] → ADP [cytosol] + Phosphate [cytosol] + H+ [cytosol] + Ferrichrome [cytosol] | several | - | DEIPE_RS18795 | -
Gly-Cys ABC transporters | H2O [cytosol] + ATP [cytosol] + Gly-Cys [extracellular space] → ADP [cytosol] + Phosphate [cytosol] + H+ [cytosol] + Gly-Cys [cytosol] | several | 3.A.1.5.- | (DEIPE_RS00445 and DEIPE_RS21125 and DEIPE_RS16590) or (DEIPE_RS08740 and DEIPE_RS04955) or (DEIPE_RS16585 and DEIPE_RS21130) or (DEIPE_RS04965 and DEIPE_RS12455 and DEIPE_RS01515 and DEIPE_RS19320 and DEIPE_RS19975 and DEIPE_RS03305) or (DEIPE_RS19560 and DEIPE_RS08730 and DEIPE_RS13860 and DEIPE_RS19780 and DEIPE_RS05500 and DEIPE_RS19800 and DEIPE_RS00430) | -
oligopeptide-transporting ATPase | H2O [cytosol] + ATP [cytosol] + Gly-Gln [extracellular space] → ADP [cytosol] + Phosphate [cytosol] + H+ [cytosol] + Gly-Gln [cytosol] | several | 3.6.3.23, 3.A.1.5.- | (DEIPE_RS00445 and DEIPE_RS21125 and DEIPE_RS16590) or (DEIPE_RS08740 and DEIPE_RS04955) or (DEIPE_RS16585 and DEIPE_RS21130) or (DEIPE_RS04965 and DEIPE_RS12455 and DEIPE_RS01515 and DEIPE_RS19320 and DEIPE_RS19975 and DEIPE_RS03305) or (DEIPE_RS19560 and DEIPE_RS08730 and DEIPE_RS13860 and DEIPE_RS19780 and DEIPE_RS05500 and DEIPE_RS19800 and DEIPE_RS00430) | -
ATP phosphohydrolase (vitamin B12-importing) | H2O [cytosol] + ATP [cytosol] + Vitamin B12r [extracellular space] → ADP [cytosol] + Phosphate [cytosol] + H+ [cytosol] + Vitamin B12r [cytosol] | several | 3.6.3.33 | DEIPE_RS11230 | -
Heme transport via ABC system | H2O [cytosol] + ATP [cytosol] + Heme [extracellular space] → ADP [cytosol] + Phosphate [cytosol] + Heme [cytosol] + H+ [cytosol] | several | - | DEIPE_RS18795 | -
monosaccharide-transporting ATPase | H2O [cytosol] + ATP [cytosol] + Thyminose [extracellular space] → ADP [cytosol] + Phosphate [cytosol] + H+ [cytosol] + Thyminose [cytosol] | several | 3.6.3.17 | DEIPE_RS09920 and DEIPE_RS09910 and DEIPE_RS09915 and DEIPE_RS09905 | -
Arsenate transporter | Arsenate [cytosol] → Arsenate [extracellular space] | several | - | DEIPE_RS16650 | -
ZN2t4 | Zn2+ [cytosol] + H+ [extracellular space] + K+ [extracellular space] ⇌ Zn2+ [extracellular space] + H+ [cytosol] + K+ [cytosol] | several | - | DEIPE_RS21385 | -
Gly-Try ABC transporters | H2O [cytosol] + ATP [cytosol] + Gly-Tyr [extracellular space] → ADP [cytosol] + Phosphate [cytosol] + H+ [cytosol] + Gly-Tyr [cytosol] | several | 3.A.1.5.- | (DEIPE_RS00445 and DEIPE_RS21125 and DEIPE_RS16590) or (DEIPE_RS08740 and DEIPE_RS04955) or (DEIPE_RS16585 and DEIPE_RS21130) or (DEIPE_RS04965 and DEIPE_RS12455 and DEIPE_RS01515 and DEIPE_RS19320 and DEIPE_RS19975 and DEIPE_RS03305) or (DEIPE_RS19560 and DEIPE_RS08730 and DEIPE_RS13860 and DEIPE_RS19780 and DEIPE_RS05500 and DEIPE_RS19800 and DEIPE_RS00430) | -
Proton sodium antiport | H+ [cytosol] + Na+ [extracellular space] ⇌ H+ [extracellular space] + Na+ [cytosol] | several | - | DEIPE_RS02985 or DEIPE_RS02985 | -
cobalt transport in/out via permease (no H+) | Co2+ [cytosol] ⇌ Co2+ [extracellular space] | several | - | DEIPE_RS08765 and DEIPE_RS06135 | -
chlorideion transport out via diffusion | Cl- [cytosol] ⇌ Cl- [extracellular space] | several | - | DEIPE_RS17780 | -
oligopeptide-transporting ATPase | H2O [cytosol] + ATP [cytosol] + Ala-Leu [extracellular space] → ADP [cytosol] + Phosphate [cytosol] + H+ [cytosol] + Ala-Leu [cytosol] | several | 3.6.3.23, 3.A.1.5.- | (DEIPE_RS00445 and DEIPE_RS21125 and DEIPE_RS16590) or (DEIPE_RS08740 and DEIPE_RS04955) or (DEIPE_RS16585 and DEIPE_RS21130) or (DEIPE_RS04965 and DEIPE_RS12455 and DEIPE_RS01515 and DEIPE_RS19320 and DEIPE_RS19975 and DEIPE_RS03305) or (DEIPE_RS19560 and DEIPE_RS08730 and DEIPE_RS13860 and DEIPE_RS19780 and DEIPE_RS05500 and DEIPE_RS19800 and DEIPE_RS00430) | -
nitrate-transporting ATPase | H2O [cytosol] + ATP [cytosol] + Nitrate [extracellular space] → ADP [cytosol] + Phosphate [cytosol] + H+ [cytosol] + Nitrate [cytosol] | several | 3.6.3.26, 7.3.2.e | DEIPE_RS10545 | -
cadminum transport out via antiport | H+ [extracellular space] + K+ [extracellular space] + Cd2+ [cytosol] ⇌ H+ [cytosol] + K+ [cytosol] + Cd2+ [extracellular space] | several | - | DEIPE_RS21385 | -
oligopeptide-transporting ATPase | H2O [cytosol] + ATP [cytosol] + gly-asp-L [extracellular space] → ADP [cytosol] + Phosphate [cytosol] + H+ [cytosol] + gly-asp-L [cytosol] | several | 3.6.3.23 | (DEIPE_RS00445 and DEIPE_RS21125 and DEIPE_RS16590) or (DEIPE_RS08740 and DEIPE_RS04955) or (DEIPE_RS16585 and DEIPE_RS21130) or (DEIPE_RS04965 and DEIPE_RS12455 and DEIPE_RS01515 and DEIPE_RS19320 and DEIPE_RS19975 and DEIPE_RS03305) or (DEIPE_RS19560 and DEIPE_RS08730 and DEIPE_RS13860 and DEIPE_RS19780 and DEIPE_RS05500 and DEIPE_RS19800 and DEIPE_RS00430) | -
Dipeptide transport via ABC system (gly-pro-L) | H2O [cytosol] + ATP [cytosol] + gly-pro-L [extracellular space] → ADP [cytosol] + Phosphate [cytosol] + H+ [cytosol] + gly-pro-L [cytosol] | several | 3.A.1.5.- | (DEIPE_RS00445 and DEIPE_RS21125 and DEIPE_RS16590) or (DEIPE_RS08740 and DEIPE_RS04955) or (DEIPE_RS16585 and DEIPE_RS21130) or (DEIPE_RS04965 and DEIPE_RS12455 and DEIPE_RS01515 and DEIPE_RS19320 and DEIPE_RS19975 and DEIPE_RS03305) or (DEIPE_RS19560 and DEIPE_RS08730 and DEIPE_RS13860 and DEIPE_RS19780 and DEIPE_RS05500 and DEIPE_RS19800 and DEIPE_RS00430) | -
sulfate transport in via proton symport | Sulfate [extracellular space] + H+ [extracellular space] ⇌ Sulfate [cytosol] + H+ [cytosol] | several | 2.A.53.-.- | DEIPE_RS17090 | -
cytochrome-c oxidase (H+/e- = 2) | 0.5 O2 [cytosol] + 6 H+ [cytosol] + 2 Cytochrome c2+ [cytosol] ⇌ H2O [cytosol] + 4 H+ [extracellular space] + 2 Cytochrome c3+ [cytosol] | several | 1.9.3.1 | DEIPE_RS02675 and DEIPE_RS02680 | -
D-ribose transport out via ABC system | H2O [cytosol] + ATP [cytosol] + D-Ribose [cytosol] → ADP [cytosol] + Phosphate [cytosol] + H+ [cytosol] + D-Ribose [extracellular space] | several | 3.A.1.2.- | DEIPE_RS09905 and DEIPE_RS09910 and DEIPE_RS09915 and DEIPE_RS09920 | -
Gly-Leu ABC transporters | H2O [cytosol] + ATP [cytosol] + Gly-Leu [extracellular space] → ADP [cytosol] + Phosphate [cytosol] + H+ [cytosol] + Gly-Leu [cytosol] | several | 3.A.1.5.- | (DEIPE_RS00445 and DEIPE_RS21125 and DEIPE_RS16590) or (DEIPE_RS08740 and DEIPE_RS04955) or (DEIPE_RS16585 and DEIPE_RS21130) or (DEIPE_RS04965 and DEIPE_RS12455 and DEIPE_RS01515 and DEIPE_RS19320 and DEIPE_RS19975 and DEIPE_RS03305) or (DEIPE_RS19560 and DEIPE_RS08730 and DEIPE_RS13860 and DEIPE_RS19780 and DEIPE_RS05500 and DEIPE_RS19800 and DEIPE_RS00430) | -
Biotin ABC transporter | H2O [cytosol] + ATP [cytosol] + BIOT [extracellular space] → ADP [cytosol] + Phosphate [cytosol] + H+ [cytosol] + BIOT [cytosol] | several | - | DEIPE_RS08500 | -
ABC-type manganese permease complex | H2O [cytosol] + ATP [cytosol] + Mn2+ [extracellular space] → ADP [cytosol] + Phosphate [cytosol] + Mn2+ [cytosol] + H+ [cytosol] | several | 3.6.3.35, 3.A.1.15.-, 7.2.2.c | DEIPE_RS21025 and DEIPE_RS21010 and DEIPE_RS21015 and DEIPE_RS09745 and DEIPE_RS09750 and DEIPE_RS21020 | -
O2 transport via diffusion | O2 [extracellular space] ⇌ O2 [cytosol] | several | - | - | -
Vitamin ABC transport | H2O [cytosol] + ATP [cytosol] + Vitamin B12 [extracellular space] → ADP [cytosol] + Phosphate [cytosol] + H+ [cytosol] + Vitamin B12 [cytosol] | several | - | DEIPE_RS11230 | -
Dipeptide transport via ABC system (gly-glu) | H2O [cytosol] + ATP [cytosol] + gly-glu-L [extracellular space] → ADP [cytosol] + Phosphate [cytosol] + H+ [cytosol] + gly-glu-L [cytosol] | several | - | (DEIPE_RS00445 and DEIPE_RS21125 and DEIPE_RS16590) or (DEIPE_RS08740 and DEIPE_RS04955) or (DEIPE_RS16585 and DEIPE_RS21130) or (DEIPE_RS04965 and DEIPE_RS12455 and DEIPE_RS01515 and DEIPE_RS19320 and DEIPE_RS19975 and DEIPE_RS03305) or (DEIPE_RS19560 and DEIPE_RS08730 and DEIPE_RS13860 and DEIPE_RS19780 and DEIPE_RS05500 and DEIPE_RS19800 and DEIPE_RS00430) | -
oligopeptide-transporting ATPase | H2O [cytosol] + ATP [cytosol] + Ala-Gln [extracellular space] → ADP [cytosol] + Phosphate [cytosol] + H+ [cytosol] + Ala-Gln [cytosol] | several | 3.6.3.23, 3.A.1.5.- | (DEIPE_RS00445 and DEIPE_RS21125 and DEIPE_RS16590) or (DEIPE_RS08740 and DEIPE_RS04955) or (DEIPE_RS16585 and DEIPE_RS21130) or (DEIPE_RS04965 and DEIPE_RS12455 and DEIPE_RS01515 and DEIPE_RS19320 and DEIPE_RS19975 and DEIPE_RS03305) or (DEIPE_RS19560 and DEIPE_RS08730 and DEIPE_RS13860 and DEIPE_RS19780 and DEIPE_RS05500 and DEIPE_RS19800 and DEIPE_RS00430) | -
Dipeptide transport via ABC system (met-ala) | H2O [cytosol] + ATP [cytosol] + met-L-ala-L [extracellular space] → ADP [cytosol] + Phosphate [cytosol] + H+ [cytosol] + met-L-ala-L [cytosol] | several | 3.A.1.5.- | (DEIPE_RS00445 and DEIPE_RS21125 and DEIPE_RS16590) or (DEIPE_RS08740 and DEIPE_RS04955) or (DEIPE_RS16585 and DEIPE_RS21130) or (DEIPE_RS04965 and DEIPE_RS12455 and DEIPE_RS01515 and DEIPE_RS19320 and DEIPE_RS19975 and DEIPE_RS03305) or (DEIPE_RS19560 and DEIPE_RS08730 and DEIPE_RS13860 and DEIPE_RS19780 and DEIPE_RS05500 and DEIPE_RS19800 and DEIPE_RS00430) | -
Dipeptide transport via ABC system (gly-asn) | H2O [cytosol] + ATP [cytosol] + gly-asn-L [extracellular space] → ADP [cytosol] + Phosphate [cytosol] + H+ [cytosol] + gly-asn-L [cytosol] | several | 3.A.1.5.- | (DEIPE_RS00445 and DEIPE_RS21125 and DEIPE_RS16590) or (DEIPE_RS08740 and DEIPE_RS04955) or (DEIPE_RS16585 and DEIPE_RS21130) or (DEIPE_RS04965 and DEIPE_RS12455 and DEIPE_RS01515 and DEIPE_RS19320 and DEIPE_RS19975 and DEIPE_RS03305) or (DEIPE_RS19560 and DEIPE_RS08730 and DEIPE_RS13860 and DEIPE_RS19780 and DEIPE_RS05500 and DEIPE_RS19800 and DEIPE_RS00430) | -
oligopeptide-transporting ATPase | H2O [cytosol] + ATP [cytosol] + Ala-His [extracellular space] → ADP [cytosol] + Phosphate [cytosol] + H+ [cytosol] + Ala-His [cytosol] | several | 3.6.3.23, 3.A.1.5.- | (DEIPE_RS00445 and DEIPE_RS21125 and DEIPE_RS16590) or (DEIPE_RS08740 and DEIPE_RS04955) or (DEIPE_RS16585 and DEIPE_RS21130) or (DEIPE_RS04965 and DEIPE_RS12455 and DEIPE_RS01515 and DEIPE_RS19320 and DEIPE_RS19975 and DEIPE_RS03305) or (DEIPE_RS19560 and DEIPE_RS08730 and DEIPE_RS13860 and DEIPE_RS19780 and DEIPE_RS05500 and DEIPE_RS19800 and DEIPE_RS00430) | -
CO2 transporter via diffusion | CO2 [extracellular space] ⇌ CO2 [cytosol] | several | - | - | -
Copper transport via ABC system | H2O [cytosol] + ATP [cytosol] + Cu2+ [extracellular space] → ADP [cytosol] + Phosphate [cytosol] + Cu2+ [cytosol] + H+ [cytosol] | several | - | DEIPE_RS20980 and DEIPE_RS21315 and DEIPE_RS15990 and DEIPE_RS20160 and DEIPE_RS21505 and DEIPE_RS18875 | -
Copper-transporting ATPase | H2O [cytosol] + ATP [cytosol] + Cu2+ [cytosol] → ADP [cytosol] + Phosphate [cytosol] + Cu2+ [extracellular space] + H+ [cytosol] | several | 3.6.3.-, 3.6.3.4, 3.A.3.-.- | DEIPE_RS20980 and DEIPE_RS21315 and DEIPE_RS15990 and DEIPE_RS20160 and DEIPE_RS21505 and DEIPE_RS18875 | -
Mg2+-importing ATPase | H2O [cytosol] + ATP [cytosol] + Mg [extracellular space] → ADP [cytosol] + Phosphate [cytosol] + H+ [cytosol] + Mg [cytosol] | several | 3.6.3.2, 7.2.2.m | - | -
magnesium transport in/out via permease (no H+) | Mg [cytosol] ⇌ Mg [extracellular space] | several | 1.A.35.-.- | DEIPE_RS08765 and DEIPE_RS06135 | -

Subsystem: Transport